Peptidoglycan biosynthesis in Lactobacillus casei W56
Subsystem of Path2Models BMID000000142180, a genome-scale metabolic model of Lactobacillus casei W56. It holds 14 reactions and 11 genes.
The model assigns no subsystems; reactions are grouped by the KEGG pathway of their KEGG reaction, so a group may be only a fragment of its pathway. Arrows are two-way because the pipeline did not curate directions.

1. UDP-N-acetylmuramoyl-L-alanyl-D-glutamyl-meso-2,6-diaminoheptanedioate:D-alanyl-D-alanine ligase(ADP-forming) (MNXR5251_i), EC 6.3.2.10, 6.3.2.15
   H(+) + UDP-N-acetylmuramoyl-L-alanyl-D-glutamyl-6-carboxy-L-lysyl-D-alanyl-D-alanine + ADP + phosphate ⇌ UDP-N-acetylmuramoyl-L-alanyl-D-gamma-glutamyl-meso-2,6-diaminoheptanedioate(4-) + ATP + D-alanyl-D-alanine  (intracellular)
   Genes: BN194_26720

2. D-alanine:D-alanine ligase (ADP-forming) (MNXR614_i), EC 6.3.2.4
   H(+) + D-alanyl-D-alanine + ADP + phosphate ⇌ 2 D-alanine zwitterion + ATP  (intracellular)
   Genes: BN194_01390

3. UDP-N-acetylmuramoyl-L-alanyl-D-glutamyl-L-lysine:alanyl-D-alanine ligase (ADP-forming) (MNXR56012_i), EC 6.3.2.10
   H(+) + ADP + UDP-N-acetyl-alpha-D-muramoyl-L-alanyl-gamma-D-glutamyl-L-lysyl-D-alanyl-D-alanine + phosphate ⇌ ATP + D-alanyl-D-alanine + UDP-N-acetylmuramoyl-L-alanyl-D-gamma-glutamyl-L-lysine(3-)  (intracellular)
   Genes: BN194_26720

4. UDP-N-acetylmuramoyl-L-alanyl-D-glutamate:(L)-meso-2,6-diaminoheptanedioate gamma-ligase (ADP-forming) (MNXR5186_i), EC 6.3.2.13
   H(+) + UDP-N-acetylmuramoyl-L-alanyl-D-gamma-glutamyl-meso-2,6-diaminoheptanedioate(4-) + ADP + phosphate ⇌ ATP + meso-2,6-diaminopimelic acid dizwitterion + UDP-N-acetylmuramoyl-L-alanyl-D-glutamate(4-)  (intracellular)
   Genes: BN194_02160 or BN194_13490

5. UDP-N-acetylmuramoyl-L-alanine:D-glutamate ligase(ADP-forming) (MNXR5205_i), EC 6.3.2.9
   H(+) + ADP + phosphate + UDP-N-acetylmuramoyl-L-alanyl-D-glutamate(4-) ⇌ UDP-N-acetylmuramoyl-L-alaninate(3-) + ATP + D-glutamate  (intracellular)
   Genes: BN194_14720

6. UDP-N-acetylmuramate:L-alanine ligase (ADP-forming) (MNXR55986_i), EC 6.3.2.8
   H(+) + UDP-N-acetylmuramoyl-L-alaninate(3-) + ADP + phosphate ⇌ ATP + L-alanine zwitterion + UDP-N-acetyl-alpha-D-muramate  (intracellular)
   Genes: BN194_18950

7. UDP-N-acetylmuramate:NADP+ oxidoreductase (MNXR56251_i), EC 1.1.1.158
   H(+) + NADH(2-) + UDP-N-acetyl-3-O-(1-carboxylatovinyl)-alpha-D-glucosamine ⇌ UDP-N-acetyl-alpha-D-muramate + NAD(+)  (intracellular)
   Genes: BN194_11400

8. UDP-N-acetylmuramate:NADP+ oxidoreductase (MNXR55988_i), EC 1.1.1.158
   H(+) + UDP-N-acetyl-3-O-(1-carboxylatovinyl)-alpha-D-glucosamine + NADPH ⇌ NADP(+) + UDP-N-acetyl-alpha-D-muramate  (intracellular)
   Genes: BN194_11400

9. undecaprenyl-diphosphate phosphohydrolase (MNXR56541_i), EC 3.6.1.27
   H2O + Undecaprenyl diphosphate ⇌ H(+) + ditrans,octacis-undecaprenyl phosphate + phosphate  (intracellular)
   Genes: BN194_09920

10. UDPMurAc(oyl-L-Ala-D-gamma-Glu-L-Lys-D-Ala-D-Ala):undecaprenyl-phosphate phospho-N-acetylmuramoyl-pentapeptide-transferase (MNXR59903_i), EC 2.7.8.13
   undecaprenyldiphosphonato-N-acetylmuramoyl-L-alanyl-D-gamma-glutamyl-L-lysyl-D-alanyl-D-alanine + UMP(2-) ⇌ UDP-N-acetyl-alpha-D-muramoyl-L-alanyl-gamma-D-glutamyl-L-lysyl-D-alanyl-D-alanine + ditrans,octacis-undecaprenyl phosphate  (intracellular)
   Genes: BN194_14710

11. UDP-N-acetylmuramoyl-L-alanyl-gamma-D-glutamyl-meso-2,6-diaminopimeloyl-D-alanyl-D-alanine:undecaprenyl-phosphate phospho-N-acetylmuramoyl-pentapeptide-transferase (MNXR36199_i), EC 2.7.8.13
   UDP-N-acetylmuramoyl-L-alanyl-D-glutamyl-6-carboxy-L-lysyl-D-alanyl-D-alanine + ditrans,octacis-undecaprenyl phosphate ⇌ N-acetylmuramoyl-L-alanyl-D-glutamyl-meso-2,6-diaminopimelyl-D-alanyl-D-alanine-diphosphoundecaprenol + UMP(2-)  (intracellular)
   Genes: BN194_14710

12. UDP-N-acetyl-D-glucosamine:undecaprenyl-diphospho-N-acetylmuramoyl-L-alanyl-gamma-D-glutamyl-meso-2,6-diaminopimeloyl-D-alanyl-D-alanine 4-beta-N-acetylglucosaminlytransferase (MNXR55985_i), EC 2.4.1.227
   H(+) + N-acetylmuramoyl-L-alanyl-D-glutamyl-meso-2,6-diaminopimelyl-D-alanyl-D-alanine-diphosphoundecaprenyl-N-acetylglucosamine + UDP ⇌ N-acetylmuramoyl-L-alanyl-D-glutamyl-meso-2,6-diaminopimelyl-D-alanyl-D-alanine-diphosphoundecaprenol + UDP-N-acetyl-alpha-D-glucosamine(2-)  (intracellular)
   Genes: BN194_14730

13. Phosphoenolpyruvate:UDP-N-acetyl-D-glucosamine 1-carboxyvinyl-transferase (MNXR55980_i), EC 2.5.1.7
   UDP-N-acetyl-alpha-D-glucosamine(2-) + phosphoenolpyruvate ⇌ UDP-N-acetyl-3-O-(1-carboxylatovinyl)-alpha-D-glucosamine + phosphate  (intracellular)
   Genes: BN194_26780

14. UDP-N-acetyl-D-glucosamine:N-acetyl-alpha-D-muramyl(oyl-L-Ala-gamma-D-Glu-L-Lys-D-Ala-D-Ala)-diphosphoundecaprenol 4-beta-N-acetylglucosaminlytransferase (MNXR55984_i), EC 2.4.1.227
   H(+) + undecaprenyldiphosphonato-N-acetyl-(N-acetylglucosaminyl)muramoyl-L-alanyl-gamma-D-glutamyl-L-lysyl-D-alanyl-D-alanine + UDP ⇌ undecaprenyldiphosphonato-N-acetylmuramoyl-L-alanyl-D-gamma-glutamyl-L-lysyl-D-alanyl-D-alanine + UDP-N-acetyl-alpha-D-glucosamine(2-)  (intracellular)
   Genes: BN194_14730

Genes: BN194_26720, BN194_02160, BN194_13490, BN194_18950, BN194_14720, BN194_01390, BN194_26780, BN194_11400, BN194_09920, BN194_14730, BN194_14710